Lactobacillus plantarum strain FlyG10.1.5 (Tjmoutinho/Lactobacillus): Nicotinate and nicotinamide metabolism
Organism: Lactiplantibacillus plantarum
8 reactions and 9 genes.
The model file names no subsystems; reactions are grouped by the subsystem or pathway that their identifiers have in BiGG, VMH, KEGG or MetaCyc, so a group may be only a fragment of its pathway.

reaction | equation | compartment | EC | gene rule | PMID
Nicotinamide amidohydrolase | H2O + Nicotinamide → NH3 + Niacin | cytosol | 3.5.1.19, 3.5.1.4 | 1590_._607_._peg_._2017 | -
Nicotinate D-ribonucleotide:diphosphate phosphoribosyltransferase | PPi + Nicotinate ribonucleotide ⇌ PRPP + Niacin | cytosol | 2.4.2.11 | 1590_._607_._peg_._1045 or 1590_._607_._peg_._2891 | -
Nicotinate-nucleotide:pyrophosphate phosphoribosyltransferase (carboxylating) | H+ + PRPP + Quinolinate → CO2 + PPi + Nicotinate ribonucleotide | cytosol | 2.4.2.19 | 1590_._607_._peg_._2554 | -
ATP:nicotinamide-nucleotide adenylyltransferase | ATP + Nicotinate ribonucleotide ⇌ PPi + Deamido-NAD | cytosol | 2.7.7.1, 2.7.7.18 | 1590_._607_._peg_._923 or 1590_._607_._peg_._923 | -
deamido-NAD+:ammonia ligase (AMP-forming) | ATP + NH3 + Deamido-NAD → NAD + PPi + AMP + 2 H+ | cytosol | 6.3.1.5, 6.3.5.1 | 1590_._607_._peg_._1044 | -
ATP:N-ribosylnicotinamide 5'-phosphotransferase | ATP + N-Ribosylnicotinamide ⇌ ADP + H+ + Nicotinamide ribonucleotide | cytosol | 2.7.1.22 | 1590_._607_._peg_._2720 or 1590_._607_._peg_._2950 | -
ATP:nicotinamide-nucleotide adenylyltransferase | ATP + Nicotinamide ribonucleotide ⇌ NAD + PPi | cytosol | 2.7.7.1, 2.7.7.18 | 1590_._607_._peg_._923 | -
ATP:NAD+ 2'-phosphotransferase | ATP + NAD ⇌ NADP + ADP + H+ | cytosol | 2.7.1.23 | 1590_._607_._peg_._1352 | -